One subsystem of AGORA2 Mycoplasma pneumoniae FH, a genome-scale metabolic model of Mycoplasma pneumoniae FH, version 2.01: 18 reactions and 4 genes.
Reactions are grouped by the subsystem they have in other AGORA2 strains.

reaction | equation | compartment | EC | gene rule | PMID
Hydrolysis of L-alanyl-L-aspartate | L-alanyl-L-aspartate + H2O ⇌ L-alanine + L-aspartate | cytoplasm | 3.4.11.23 | F539_RS01060 or map or F539_RS03245 or F539_RS02665 | -
Hydrolysis of L-alanyl-L-glutamine | L-alanyl-L-glutamine + H2O ⇌ L-alanine + L-glutamine | cytoplasm | 3.4.11.23 | map or F539_RS01060 or F539_RS03245 or F539_RS02665 | -
Hydrolysis of L-alanyl-L-glutamate | L-alanyl-L-glutamate + H2O ⇌ L-alanine + L-glutamate | cytoplasm | 3.4.11.23 | F539_RS01060 or map or F539_RS03245 or F539_RS02665 | -
Hydrolysis of L-alanylglycine | L-alanylglycine + H2O ⇌ L-alanine + Glycine | cytoplasm | 3.4.11.23 | map or F539_RS01060 or F539_RS03245 or F539_RS02665 | -
Hydrolysis of L-alanyl-L-histidine | L-alanyl-L-histidine + H2O ⇌ L-alanine + L-histidine | cytoplasm | 3.4.11.23 | F539_RS01060 or map or F539_RS03245 or F539_RS02665 | -
Hydrolysis of L-alanyl-L-leucine | L-alanyl-L-leucine + H2O ⇌ L-alanine + L-leucine | cytoplasm | 3.4.11.23 | map or F539_RS01060 or F539_RS03245 or F539_RS02665 | -
Hydrolysis of L-alanyl-L-threonine | L-alanyl-L-threonine + H2O ⇌ L-alanine + L-threonine | cytoplasm | 3.4.11.23 | F539_RS01060 or map or F539_RS03245 or F539_RS02665 | -
Hydrolysis of L-methionyl-L-alanine | H2O + L-methionyl-L-alanine ⇌ L-alanine + L-methionine | cytoplasm | 3.4.11.23 | map or F539_RS01060 or F539_RS03245 or F539_RS02665 | -
Hydrolysis of Glycyl-L-methionine | Glycyl-L-methionine + H2O ⇌ Glycine + L-methionine | cytoplasm | 3.4.11.23 | F539_RS01060 or map or F539_RS03245 or F539_RS02665 | -
Hydrolysis of Glycyl-L-asparagine | Glycyl-L-asparagine + H2O ⇌ L-asparagine + Glycine | cytoplasm | 3.4.11.23 | map or F539_RS01060 or F539_RS03245 or F539_RS02665 | -
Hydrolysis of Glycyl-L-aspartate | Glycyl-L-aspartate + H2O ⇌ L-aspartate + Glycine | cytoplasm | 3.4.11.23 | map or F539_RS01060 or F539_RS03245 or F539_RS02665 | -
Hydrolysis of Glycyl-L-glutamine | Glycyl-L-glutamine + H2O ⇌ L-glutamine + Glycine | cytoplasm | 3.4.11.23 | map or F539_RS01060 or F539_RS03245 or F539_RS02665 | -
Hydrolysis of Glycyl-L-glutamate | Glycyl-L-glutamate + H2O ⇌ L-glutamate + Glycine | cytoplasm | 3.4.11.23 | F539_RS01060 or map or F539_RS03245 or F539_RS02665 | -
Hydrolysis of Glycylleucine | Glycylleucine + H2O ⇌ Glycine + L-leucine | cytoplasm | 3.4.11.2 | F539_RS01060 or map or F539_RS03245 or F539_RS02665 | -
Hydrolysis of Glycylphenylalanine | Glycylphenylalanine + H2O ⇌ Glycine + L-phenylalanine | cytoplasm | 3.4.11.2 | map or F539_RS01060 or F539_RS03245 or F539_RS02665 | -
Hydrolysis of Prolylglycine | Glycylproline + H2O ⇌ Glycine + L-proline | cytoplasm | 3.4.13.18 | F539_RS01060 or map or F539_RS03245 or F539_RS02665 | -
Hydrolysis of Glycyl-L-tyrosine | Glycyl-L-tyrosine + H2O ⇌ Glycine + L-tyrosine | cytoplasm | 3.4.11.23 | F539_RS01060 or map or F539_RS03245 or F539_RS02665 | -
Gly-Cys aminopeptidase | Gly-Cys + H2O → L-cysteine + Glycine | cytoplasm | - | F539_RS01060 or map or F539_RS03245 or F539_RS02665 | -

Genes: F539_RS01060, map, F539_RS03245, F539_RS02665

Subsystem: Peptide metabolism